One subsystem of KBase model GCF_001558415.1, a genome-scale metabolic model of Vibrio fluvialis: 9 reactions and 8 genes.
The model file names no subsystems; reactions are grouped by the subsystem or pathway that their identifiers have in BiGG, VMH, KEGG or MetaCyc, so a group may be only a fragment of its pathway.

1. (S)-2-Aceto-2-hydroxybutanoate:NADP+ oxidoreductase (isomerizing), EC 1.1.1.86, 5.4.99.3
   2-Aceto-2-hydroxybutanoate <-> (R)-3-Hydroxy-3-methyl-2-oxopentanoate  (cytosol)
   Genes: AL536_RS20000

2. (R)-2,3-Dihydroxy-3-methylpentanoate:NADP+ oxidoreductase (isomerizing), EC 1.1.1.86
   NADP + 2,3-Dihydroxy-3-methylvalerate <-> NADPH + H+ + (R)-3-Hydroxy-3-methyl-2-oxopentanoate  (cytosol)
   Genes: AL536_RS20000

3. L-Valine:pyruvate aminotransferase, EC 2.6.1.66
   Pyruvate + L-Valine <-> L-Alanine + 3-Methyl-2-oxobutanoate  (cytosol)
   Genes: AL536_RS20235

4. acetyl-CoA:3-methyl-2-oxobutanoate C-acetyltransferase (thioester-hydrolysing, carboxymethyl-forming), EC 2.3.3.13, 4.1.3.12
   H2O + Acetyl-CoA + 3-Methyl-2-oxobutanoate -> CoA + H+ + 2-Isopropylmalate  (cytosol)
   Genes: AL536_RS07850 and AL536_RS00935

5. 2-Isopropylmalate hydro-lyase, EC 4.2.1.33
   2-Isopropylmalate <-> H2O + 2-Isopropylmaleate  (cytosol)
   Genes: AL536_RS07835 or AL536_RS07840 or (AL536_RS07840 and AL536_RS07835)

6. 3-Isopropylmalate hydro-lyase, EC 4.2.1.33
   3-Isopropylmalate <-> H2O + 2-Isopropylmaleate  (cytosol)
   Genes: AL536_RS07835 or AL536_RS07840 or (AL536_RS07840 and AL536_RS07835)

7. 3-Isopropylmalate:NAD+ oxidoreductase, EC 1.1.1.85
   NAD + 3-Isopropylmalate <-> NADH + H+ + 2-isopropyl-3-oxosuccinate  (cytosol)
   Genes: AL536_RS07845

8. (R)-2,3-Dihydroxy-3-methylpentanoate hydro-lyase, EC 4.2.1.9
   2,3-Dihydroxy-3-methylvalerate -> H2O + 3MOP  (cytosol)
   Genes: AL536_RS20185

9. (R)-2,3-Dihydroxy-3-methylbutanoate:NADP+ oxidoreductase (isomerizing), EC 1.1.1.86
   NADP + 2,3-Dihydroxy-isovalerate <-> NADPH + H+ + 2-Oxo-3-hydroxyisovalerate  (cytosol)
   Genes: AL536_RS20000

Subsystem: Valine, leucine and isoleucine biosynthesis